# Glutathione metabolism - Sulfolobus acidocaldarius Ron12/I
KEGG pathway sacr00480
Organism: Sulfolobus acidocaldarius Ron12/I (Prokaryotes > Archaea > Thermoproteota > Sulfolobus)
Genes are placed on KEGG's reference pathway by orthology. The organism may not use every step.
Only part of this genome's gene assignments is listed here.
Class: Metabolism > Metabolism of other amino acids

Reactions
* NADP+ => NADPH. Isocitrate + NADP+ <=> 2-Oxoglutarate + CO2 + NADPH + H+ (R00267, EC 1.1.1.42). Catalysed by isocitrate dehydrogenase: SacRon12I_11805.
